(aminomethyl)phosphonate degradation in an organism or community that the file does not name
Subsystem of YL27 (AGStecher/OMM12-Resource), a genome-scale metabolic model of an organism or community that the file does not name. It holds 4 reactions and 1 gene.

1. AMP:diphosphate phospho-D-ribosyltransferase (rxn00139_c0), EC 2.4.2.7
   PRPP + Adenine => H+ + AMP + PPi  (cytosol)
   Genes: QQR08290_1

2. GMP:diphosphate 5-phospho-alpha-D-ribosyltransferase (rxn00915_c0), EC 2.4.2.7
   PRPP + Guanine => H+ + PPi + GMP  (cytosol)
   Genes: QQR08290_1

3. 1-(5'-Phosphoribosyl)-5-amino-4-imidazolecarboxamide:pyrophosphate phosphoribosyltransferase (rxn03039_c0), EC 2.4.2.7
   PRPP + 5-Amino-4-imidazolecarboxyamide => H+ + PPi + AICAR  (cytosol)
   Genes: QQR08290_1

4. adenine phosphoribosyltransferase (rxn12778_c0), EC 2.4.2.7
   H+ + PPi + AICAR <=> PRPP + C04051  (cytosol)
   Genes: QQR08290_1